Exopolysaccharide biosynthesis - Bifidobacterium breve JCM 7019
KEGG pathway bbrc00543
Organism: Bifidobacterium breve JCM 7019 (Prokaryotes > Bacteria > Actinomycetota > Bifidobacterium)
Genes are placed on KEGG's reference pathway by orthology. The organism may not use every step.
Class: Metabolism > Glycan biosynthesis and metabolism

## Genes
B7019_1668: Undecaprenyl-phosphate alpha-N-acetylglucosaminephosphotransferase [K02851; EC 2.7.8.33, 2.7.8.35]
